A KEGG organism pathway
Organism: Psychrobacter sp. YP14 (Prokaryotes > Bacteria > other Gammaproteobacteria > Psychrobacter)
Projected from a reference pathway through KEGG orthologs, so not all of it need apply to this organism.

Reactions:
- Long-chain acyl-CoA => Long-chain aldehyde. Long-chain aldehyde + CoA + NADP+ <=> Long-chain acyl-CoA + NADPH + H+ (R02620, EC 1.2.1.-). Catalysed by fatty acyl-CoA reductase: DLE54_06330.
- Long-chain acyl-CoA + Primary alcohol => Wax ester. Long-chain acyl-CoA + Long-chain alcohol <=> CoA + Wax ester (R13459, EC 2.3.1.75). Catalysed by wax synthase / diacylglycerol O-acyltransferase: DLE54_08645, DLE54_08650.

Name of this pathway: Cutin, suberine and wax biosynthesis - Psychrobacter sp. YP14
KEGG pathway psyy00073
Class: Metabolism > Lipid metabolism
